Transport, extracellular in Lactobacillus iners LEAF 2062A h1
Subsystem of AGORA2 Lactobacillus iners LEAF 2062A h1, a genome-scale metabolic model of Lactobacillus iners LEAF 2062A h1, version 2.01. It holds 119 reactions and 76 genes.
Reactions are grouped by the subsystem they have in other AGORA2 strains.

1. 4-Hydroxybenzoate transport via proton symport
   4-hydroxybenzoate [extracellular] + proton [extracellular] ⇌ 4-hydroxybenzoate [cytoplasm] + proton [cytoplasm]
   MetaNetX MNXR5264

2. 5-Fluorouracil transport via Faciliated Diffusion
   5-Fluorouracil [extracellular] ⇌ 5-Fluorouracil [cytoplasm]

3. Acetaldehyde Reversible Transport
   Acetaldehyde [extracellular] ⇌ Acetaldehyde [cytoplasm]
   MetaNetX MNXR95212

4. N-acetylgalactosamine reversible transport via proton symport
   N-acetyl-D-galactosamine [extracellular] + proton [extracellular] ⇌ N-acetyl-D-galactosamine [cytoplasm] + proton [cytoplasm]

5. N-acetylglucosamine transport via proton symport irreversible
   N-acetyl-D-glucosamine [extracellular] + proton [extracellular] → N-acetyl-D-glucosamine [cytoplasm] + proton [cytoplasm]

6. N-Acetyl-D-glucosamine transport via PEP:Pyr PTS, EC 2.7.1.69
   N-acetyl-D-glucosamine [extracellular] + Phosphoenolpyruvate [cytoplasm] → N-acetyl-D-glucosamine 6-phosphate(2-) [cytoplasm] + Pyruvate [cytoplasm]
   Genes: unknown gene and HMPREF9218_RS00840 and HMPREF9218_RS01560 and HMPREF9218_RS00840
   MetaNetX MNXR81468

7. N-acetylneuraminic acid uptake via ABC transporter
   N-acetylneuraminate [extracellular] + ATP [cytoplasm] + Water [cytoplasm] → N-acetylneuraminate [cytoplasm] + ADP [cytoplasm] + proton [cytoplasm] + hydrogenphosphate [cytoplasm]

8. acetate transporter
   Acetate [extracellular] ⇌ Acetate [cytoplasm]

9. L-alanyl-L-aspartate transport via ABC system
   L-alanyl-L-aspartate [extracellular] + ATP [cytoplasm] + Water [cytoplasm] → ADP [cytoplasm] + L-alanyl-L-aspartate [cytoplasm] + proton [cytoplasm] + hydrogenphosphate [cytoplasm]
   Genes: HMPREF9218_RS02815 or HMPREF9218_RS02805 or HMPREF9218_RS02820 or HMPREF9218_RS02800
   MetaNetX MNXR66728

10. L-alanyl-L-glutamine transport via ABC system
   L-alanyl-L-glutamine [extracellular] + ATP [cytoplasm] + Water [cytoplasm] → ADP [cytoplasm] + L-alanyl-L-glutamine [cytoplasm] + proton [cytoplasm] + hydrogenphosphate [cytoplasm]
   Genes: HMPREF9218_RS02815 or HMPREF9218_RS02805 or HMPREF9218_RS02820 or HMPREF9218_RS02800
   MetaNetX MNXR66733

11. L-alanyl-L-glutamate transport via ABC system
   L-alanyl-L-glutamate [extracellular] + ATP [cytoplasm] + Water [cytoplasm] → ADP [cytoplasm] + L-alanyl-L-glutamate [cytoplasm] + proton [cytoplasm] + hydrogenphosphate [cytoplasm]
   Genes: HMPREF9218_RS02815 or HMPREF9218_RS02805 or HMPREF9218_RS02820 or HMPREF9218_RS02800
   MetaNetX MNXR27782

12. L-alanylglycine transport via ABC system
   L-alanylglycine [extracellular] + ATP [cytoplasm] + Water [cytoplasm] → ADP [cytoplasm] + L-alanylglycine [cytoplasm] + proton [cytoplasm] + hydrogenphosphate [cytoplasm]
   Genes: HMPREF9218_RS02815 or HMPREF9218_RS02805 or HMPREF9218_RS02820 or HMPREF9218_RS02800
   MetaNetX MNXR66734

13. L-alanyl-L-histidine transport via ABC system
   L-alanyl-L-histidine [extracellular] + ATP [cytoplasm] + Water [cytoplasm] → ADP [cytoplasm] + L-alanyl-L-histidine [cytoplasm] + proton [cytoplasm] + hydrogenphosphate [cytoplasm]
   Genes: HMPREF9218_RS02815 or HMPREF9218_RS02805 or HMPREF9218_RS02820 or HMPREF9218_RS02800
   MetaNetX MNXR66735

14. L-alanyl-L-leucine transport via ABC system
   L-alanyl-L-leucine [extracellular] + ATP [cytoplasm] + Water [cytoplasm] → ADP [cytoplasm] + L-alanyl-L-leucine [cytoplasm] + proton [cytoplasm] + hydrogenphosphate [cytoplasm]
   Genes: HMPREF9218_RS02815 or HMPREF9218_RS02805 or HMPREF9218_RS02820 or HMPREF9218_RS02800
   MetaNetX MNXR66736

15. Transport of Alanine via Pat4
   L-alanine [extracellular] ⇌ L-alanine [cytoplasm]
   Genes: 879303.3.92.peg

16. L-alanyl-L-threonine transport via ABC system
   L-alanyl-L-threonine [extracellular] + ATP [cytoplasm] + Water [cytoplasm] → ADP [cytoplasm] + L-alanyl-L-threonine [cytoplasm] + proton [cytoplasm] + hydrogenphosphate [cytoplasm]
   Genes: HMPREF9218_RS02815 or HMPREF9218_RS02805 or HMPREF9218_RS02820 or HMPREF9218_RS02800
   MetaNetX MNXR79909

17. Allatoin transport in via proton symport
   Allantoin [extracellular] + proton [extracellular] ⇌ Allantoin [cytoplasm] + proton [cytoplasm]
   Genes: HMPREF9218_RS04695
   MetaNetX MNXR81660

18. arbutin transport via PEP:Pyr PTS
   Arbutin [extracellular] + Phosphoenolpyruvate [cytoplasm] → Arbutin 6-phosphate [cytoplasm] + Pyruvate [cytoplasm]
   Genes: HMPREF9218_RS01560 and unknown genes
   MetaNetX MNXR27756

19. L-arabinose transport via ABC system, EC 3.6.3.17
   L-arabinose [extracellular] + ATP [cytoplasm] + Water [cytoplasm] → ADP [cytoplasm] + L-arabinose [cytoplasm] + proton [cytoplasm] + hydrogenphosphate [cytoplasm]
   Genes: HMPREF9218_RS01150
   MetaNetX MNXR774

20. L-arginine transport via ABC system, EC 3.6.3.21
   L-arginine [extracellular] + ATP [cytoplasm] + Water [cytoplasm] → ADP [cytoplasm] + L-arginine [cytoplasm] + proton [cytoplasm] + hydrogenphosphate [cytoplasm]
   Genes: 879303.3.19_30.peg
   MetaNetX MNXR785

21. Calcium transport via proton antiport, irreversible
   calcium(2+) [extracellular] + proton [cytoplasm] → calcium(2+) [cytoplasm] + proton [extracellular]
   MetaNetX MNXR1036

22. cadmium transport out via antiport, reversible
   Cadmium [cytoplasm] + proton [extracellular] + potassium [extracellular] ⇌ Cadmium [extracellular] + proton [cytoplasm] + potassium [cytoplasm]
   Genes: HMPREF9218_RS03570
   MetaNetX MNXR79902

23. potassium transport via uniport reversible (facilitated diffusion)
   potassium [extracellular] ⇌ potassium [cytoplasm]
   MetaNetX MNXR3189

24. Zinc transport out via antiport
   proton [extracellular] + potassium [extracellular] + Zinc [cytoplasm] ⇌ proton [cytoplasm] + potassium [cytoplasm] + Zinc [extracellular]
   Genes: HMPREF9218_RS03570
   MetaNetX MNXR27629

25. zinc transport via ABC system, EC 3.6.3.5
   ATP [cytoplasm] + Water [cytoplasm] + Zinc [extracellular] → ADP [cytoplasm] + proton [cytoplasm] + hydrogenphosphate [cytoplasm] + Zinc [cytoplasm]
   Genes: (HMPREF9218_RS03205 or HMPREF9218_RS06275) and HMPREF9218_RS04720 and (HMPREF9218_RS03210 or HMPREF9218_RS06280)
   MetaNetX MNXR5385

26. L-cysteinylglycine transport via ABC system
   ATP [cytoplasm] + L-cysteinylglycine [extracellular] + Water [cytoplasm] → ADP [cytoplasm] + L-cysteinylglycine [cytoplasm] + proton [cytoplasm] + hydrogenphosphate [cytoplasm]
   Genes: HMPREF9218_RS02815 or HMPREF9218_RS02805 or HMPREF9218_RS02820 or HMPREF9218_RS02800
   MetaNetX MNXR1130

27. CO2 Transporter via Diffusion
   Carbon dioxide [extracellular] ⇌ Carbon dioxide [cytoplasm]
   MetaNetX MNXR96810

28. cobalt transport in/out via permease (no H+)
   Co2+ [cytoplasm] ⇌ Co2+ [extracellular]
   MetaNetX MNXR82021

29. cytosine transport in via proton symport
   cytosine [extracellular] + proton [extracellular] → cytosine [cytoplasm] + proton [cytoplasm]
   Genes: (WP_006736169.1 and unknown gene) or HMPREF9218_RS04695

30. Copper transport via ABC system, EC 3.6.3.4
   ATP [cytoplasm] + Cu2+ [extracellular] + Water [cytoplasm] → ADP [cytoplasm] + Cu2+ [cytoplasm] + proton [cytoplasm] + hydrogenphosphate [cytoplasm]
   MetaNetX MNXR19990

31. D-Alanine Transport via Proton Symport
   D-alanine [extracellular] + proton [extracellular] ⇌ D-alanine [cytoplasm] + proton [cytoplasm]
   Genes: HMPREF9218_RS00490 or (unknown gene and HMPREF9218_RS00490)
   MetaNetX MNXR97135

32. M-diaminopimelic acid ABC transport
   meso-2,6-Diaminoheptanedioate [extracellular] + ATP [cytoplasm] + Water [cytoplasm] → meso-2,6-Diaminoheptanedioate [cytoplasm] + ADP [cytoplasm] + proton [cytoplasm] + hydrogenphosphate [cytoplasm]
   MetaNetX MNXR1433

33. Dextrin uptake via ABC transporter
   ATP [cytoplasm] + Dextrin [extracellular] + Water [cytoplasm] → ADP [cytoplasm] + Dextrin [cytoplasm] + proton [cytoplasm] + hydrogenphosphate [cytoplasm]

34. d_Serine transport via proton symport
   proton [extracellular] + D-serine [extracellular] ⇌ proton [cytoplasm] + D-serine [cytoplasm]
   Genes: HMPREF9218_RS00490
   MetaNetX MNXR1803

35. ethanol reversible transport via proton symport
   Ethanol [extracellular] + proton [extracellular] ⇌ Ethanol [cytoplasm] + proton [cytoplasm]

36. 5-fluorocytosine transport via Faciliated Diffusion
   5-Fluorocytosine [extracellular] ⇌ 5-Fluorocytosine [cytoplasm]

37. iron (III) transport via ABC system, EC 3.6.3.30
   ATP [cytoplasm] + Fe3+ [extracellular] + Water [cytoplasm] → ADP [cytoplasm] + Fe3+ [cytoplasm] + proton [cytoplasm] + hydrogenphosphate [cytoplasm]
   MetaNetX MNXR2227

38. D-fructose transport via PEP:Pyr PTS
   D-Fructose [extracellular] + Phosphoenolpyruvate [cytoplasm] → D-Fructose 1-phosphate [cytoplasm] + Pyruvate [cytoplasm]
   Genes: HMPREF9218_RS05190 and unknown gene and HMPREF9218_RS01560 and HMPREF9218_RS05190 and HMPREF9218_RS05190
   MetaNetX MNXR82881

39. Galactitol transport via PEP:Pyr PTS
   galactitol [extracellular] + Phosphoenolpyruvate [cytoplasm] → Galactitol 1-phosphate [cytoplasm] + Pyruvate [cytoplasm]
   Genes: HMPREF9218_RS01560 and HMPREF9218_RS01775 and unknown genes and HMPREF9218_RS01765
   MetaNetX MNXR2532

40. D-galactose transport via ABC system, EC 3.6.3.17
   ATP [cytoplasm] + D-Galactose [extracellular] + Water [cytoplasm] → ADP [cytoplasm] + D-Galactose [cytoplasm] + proton [cytoplasm] + hydrogenphosphate [cytoplasm]
   MetaNetX MNXR50923

41. D-glucosamine transport via PEP:Pyr PTS
   D-Glucosamine [extracellular] + Phosphoenolpyruvate [cytoplasm] → D-Glucosamine 6-phosphate [cytoplasm] + Pyruvate [cytoplasm]
   Genes: unknown gene and HMPREF9218_RS01560
   MetaNetX MNXR2545

42. D-glucose transport via ABC system, EC 3.6.3.17
   ATP [cytoplasm] + D-glucose [extracellular] + Water [cytoplasm] → ADP [cytoplasm] + D-glucose [cytoplasm] + proton [cytoplasm] + hydrogenphosphate [cytoplasm]
   Genes: HMPREF9218_RS01150
   MetaNetX MNXR93922

43. D-glucose transport via PEP:Pyr PTS
   D-glucose [extracellular] + Phosphoenolpyruvate [cytoplasm] → D-Glucose 6-phosphate [cytoplasm] + Pyruvate [cytoplasm]
   Genes: unknown genes and HMPREF9218_RS01560 and unknown genes
   MetaNetX MNXR93928

44. L-glutamine transport via ABC system, EC 3.6.3.21
   ATP [cytoplasm] + L-glutamine [extracellular] + Water [cytoplasm] → ADP [cytoplasm] + L-glutamine [cytoplasm] + proton [cytoplasm] + hydrogenphosphate [cytoplasm]
   Genes: 879303.3.552_26.peg
   MetaNetX MNXR2704

45. Glycyl-L-asparagine transport via ABC system
   ATP [cytoplasm] + Glycyl-L-asparagine [extracellular] + Water [cytoplasm] → ADP [cytoplasm] + Glycyl-L-asparagine [cytoplasm] + proton [cytoplasm] + hydrogenphosphate [cytoplasm]
   Genes: HMPREF9218_RS02815 or HMPREF9218_RS02805 or HMPREF9218_RS02820 or HMPREF9218_RS02800
   MetaNetX MNXR66738

46. Glycyl-L-aspartate transport via ABC system
   ATP [cytoplasm] + Glycyl-L-aspartate [extracellular] + Water [cytoplasm] → ADP [cytoplasm] + Glycyl-L-aspartate [cytoplasm] + proton [cytoplasm] + hydrogenphosphate [cytoplasm]
   Genes: HMPREF9218_RS02815 or HMPREF9218_RS02805 or HMPREF9218_RS02820 or HMPREF9218_RS02800
   MetaNetX MNXR66732

47. Glycine betaine transport via ABC system
   ATP [cytoplasm] + glycine betaine [extracellular] + Water [cytoplasm] → ADP [cytoplasm] + glycine betaine [cytoplasm] + proton [cytoplasm] + hydrogenphosphate [cytoplasm]
   Genes: HMPREF9218_RS05375
   MetaNetX MNXR2744

48. sn-Glycerol 3-phosphate transport via ABC system, EC 3.6.3.20
   ATP [cytoplasm] + Glycerol 3-phosphate [extracellular] + Water [cytoplasm] → ADP [cytoplasm] + Glycerol 3-phosphate [cytoplasm] + proton [cytoplasm] + hydrogenphosphate [cytoplasm]
   Genes: HMPREF9218_RS00470 or HMPREF9218_RS00530 or HMPREF9218_RS00520
   MetaNetX MNXR2750

49. Gly-Cys ABC transporter
   ATP [cytoplasm] + Gly-Cys [extracellular] + Water [cytoplasm] → ADP [cytoplasm] + Gly-Cys [cytoplasm] + proton [cytoplasm] + hydrogenphosphate [cytoplasm]
   Genes: HMPREF9218_RS02815 or HMPREF9218_RS02805 or HMPREF9218_RS02820 or HMPREF9218_RS02800
   MetaNetX MNXR29608

50. Glycerol Transport via Channel
   Glycerol [cytoplasm] ⇌ Glycerol [extracellular]
   Genes: HMPREF9218_RS00985
   MetaNetX MNXR100343

51. Glycyl-L-glutamine transport via ABC system
   ATP [cytoplasm] + Glycyl-L-glutamine [extracellular] + Water [cytoplasm] → ADP [cytoplasm] + Glycyl-L-glutamine [cytoplasm] + proton [cytoplasm] + hydrogenphosphate [cytoplasm]
   Genes: HMPREF9218_RS02815 or HMPREF9218_RS02805 or HMPREF9218_RS02820 or HMPREF9218_RS02800
   MetaNetX MNXR66739

52. Glycyl-L-glutamate transport via ABC system
   ATP [cytoplasm] + Glycyl-L-glutamate [extracellular] + Water [cytoplasm] → ADP [cytoplasm] + Glycyl-L-glutamate [cytoplasm] + proton [cytoplasm] + hydrogenphosphate [cytoplasm]
   Genes: HMPREF9218_RS02815 or HMPREF9218_RS02805 or HMPREF9218_RS02820 or HMPREF9218_RS02800
   MetaNetX MNXR66729

53. Transport of Glycylleucine by the Apical Pept1 Amino Acid Transporters
   Glycylleucine [extracellular] + proton [extracellular] → Glycylleucine [cytoplasm] + proton [cytoplasm]
   Genes: HMPREF9218_RS02815 or HMPREF9218_RS02805 or HMPREF9218_RS02820 or HMPREF9218_RS02800
   MetaNetX MNXR100350

54. Glycyl-L-methionine transport via ABC system
   ATP [cytoplasm] + Glycyl-L-methionine [extracellular] + Water [cytoplasm] → ADP [cytoplasm] + Glycyl-L-methionine [cytoplasm] + proton [cytoplasm] + hydrogenphosphate [cytoplasm]
   Genes: HMPREF9218_RS02815 or HMPREF9218_RS02805 or HMPREF9218_RS02820 or HMPREF9218_RS02800
   MetaNetX MNXR66730

55. Glycyl-L-phenylalanine transport via ABC system
   ATP [cytoplasm] + Glycylphenylalanine [extracellular] + Water [cytoplasm] → ADP [cytoplasm] + Glycylphenylalanine [cytoplasm] + proton [cytoplasm] + hydrogenphosphate [cytoplasm]
   Genes: HMPREF9218_RS02815 or HMPREF9218_RS02805 or HMPREF9218_RS02820 or HMPREF9218_RS02800
   MetaNetX MNXR29610

56. Glycyl-L-proline transport via ABC system
   ATP [cytoplasm] + Glycylproline [extracellular] + Water [cytoplasm] → ADP [cytoplasm] + Glycylproline [cytoplasm] + proton [cytoplasm] + hydrogenphosphate [cytoplasm]
   Genes: HMPREF9218_RS02815 or HMPREF9218_RS02805 or HMPREF9218_RS02820 or HMPREF9218_RS02800
   MetaNetX MNXR27780

57. Glycyl-L-tyrosine transport via ABC system
   ATP [cytoplasm] + Glycyl-L-tyrosine [extracellular] + Water [cytoplasm] → ADP [cytoplasm] + Glycyl-L-tyrosine [cytoplasm] + proton [cytoplasm] + hydrogenphosphate [cytoplasm]
   Genes: HMPREF9218_RS02815 or HMPREF9218_RS02805 or HMPREF9218_RS02820 or HMPREF9218_RS02800
   MetaNetX MNXR29611

58. Glycine Reversible Transport via Proton Symport
   Glycine [extracellular] + proton [extracellular] ⇌ Glycine [cytoplasm] + proton [cytoplasm]
   Genes: 879303.3.92_7.peg
   MetaNetX MNXR100368

59. H2O Transport via Diffusion
   Water [extracellular] ⇌ Water [cytoplasm]
   MetaNetX MNXR98641

60. Heme transport via ABC system, EC 3.6.3.41
   ATP [cytoplasm] + Water [cytoplasm] + Protoheme [extracellular] → ADP [cytoplasm] + proton [cytoplasm] + Protoheme [cytoplasm] + hydrogenphosphate [cytoplasm]
   MetaNetX MNXR76153

61. Transport of L-Histidine by Y+ Transporter
   L-histidine [cytoplasm] ⇌ L-histidine [extracellular]
   Genes: 879303.3.222_16.peg

62. Hydroxymethylpyrimidine transport via ABC
   4-Amino-5-hydroxymethyl-2-methylpyrimidine [extracellular] + ATP [cytoplasm] + Water [cytoplasm] → 4-Amino-5-hydroxymethyl-2-methylpyrimidine [cytoplasm] + ADP [cytoplasm] + proton [cytoplasm] + hydrogenphosphate [cytoplasm]
   Genes: 879303.3.826_29.peg or 879303.3.827_28.peg

63. Hypoxanthine Transport
   Hypoxanthine [extracellular] ⇌ Hypoxanthine [cytoplasm]
   Genes: HMPREF9218_RS04505 or HMPREF9218_RS04450
   MetaNetX MNXR100749

64. L-isoleucine reversible transport via proton symport
   proton [extracellular] + L-isoleucine [extracellular] ⇌ proton [cytoplasm] + L-isoleucine [cytoplasm]
   Genes: HMPREF9218_RS06255 or HMPREF9218_RS04270
   MetaNetX MNXR3095

65. Transport of L-Isoleucine  via Sodium Symport
   L-isoleucine [extracellular] + Sodium [extracellular] → L-isoleucine [cytoplasm] + Sodium [cytoplasm]
   Genes: 879303.3.1239_27.peg or 879303.3.841_27.peg
   MetaNetX MNXR100823

66. Lactose transport via PEP:Pyr PTS, EC 2.8.3.1
   Lactose [extracellular] + Phosphoenolpyruvate [cytoplasm] → Lactose 6-phosphate [cytoplasm] + Pyruvate [cytoplasm]
   Genes: HMPREF9218_RS01475 or HMPREF9218_RS01480 or HMPREF9218_RS01475
   MetaNetX MNXR3198

67. L-leucine reversible transport via proton symport
   proton [extracellular] + L-leucine [extracellular] ⇌ proton [cytoplasm] + L-leucine [cytoplasm]
   Genes: HMPREF9218_RS04270 or HMPREF9218_RS06255
   MetaNetX MNXR3223

68. Transport of L-Leucine via Sodium Symport
   L-leucine [extracellular] + Sodium [extracellular] → L-leucine [cytoplasm] + Sodium [cytoplasm]
   Genes: 879303.3.1239_27.peg or 879303.3.841_27.peg
   MetaNetX MNXR101056

69. L-lysine reversible transport via proton symport
   proton [extracellular] + L-lysine [extracellular] ⇌ proton [cytoplasm] + L-lysine [cytoplasm]
   Genes: 879303.3.815_27.peg
   MetaNetX MNXR3355

70. L-Lactate Reversible Transport via Proton Symport
   proton [extracellular] + L-lactate [extracellular] ⇌ proton [cytoplasm] + L-lactate [cytoplasm]
   MetaNetX MNXR101277

71. maltohexaose transport via ABC system
   ATP [cytoplasm] + Water [cytoplasm] + Maltohexaose [extracellular] → ADP [cytoplasm] + proton [cytoplasm] + Maltohexaose [cytoplasm] + hydrogenphosphate [cytoplasm]
   Genes: HMPREF9218_RS01140 or HMPREF9218_RS01135 or HMPREF9218_RS01145
   MetaNetX MNXR55687

72. Maltotriose transport via ABC system, EC 3.6.3
   ATP [cytoplasm] + Water [cytoplasm] + maltotriose [extracellular] → ADP [cytoplasm] + proton [cytoplasm] + maltotriose [cytoplasm] + hydrogenphosphate [cytoplasm]
   Genes: HMPREF9218_RS01145 and HMPREF9218_RS01140 and unknown gene and HMPREF9218_RS01135
   MetaNetX MNXR55689

73. maltose transport via ABC system, EC 3.6.3.19
   ATP [cytoplasm] + Water [cytoplasm] + Maltose [extracellular] → ADP [cytoplasm] + proton [cytoplasm] + Maltose [cytoplasm] + hydrogenphosphate [cytoplasm]
   Genes: HMPREF9218_RS01150 or (HMPREF9218_RS01135 and HMPREF9218_RS01145 and HMPREF9218_RS01140)
   MetaNetX MNXR3403

74. maltose transport via PEP:Pyr PTS
   Maltose [extracellular] + Phosphoenolpyruvate [cytoplasm] → Maltose 6-phosphate [cytoplasm] + Pyruvate [cytoplasm]
   Genes: HMPREF9218_RS01560 and unknown genes
   MetaNetX MNXR3404

75. D-mannose transport via PEP:Pyr PTS
   D-Mannose [extracellular] + Phosphoenolpyruvate [cytoplasm] → D-Mannose 6-phosphate [cytoplasm] + Pyruvate [cytoplasm]
   Genes: HMPREF9218_RS05300 or HMPREF9218_RS01230 or HMPREF9218_RS05280 or (unknown gene and HMPREF9218_RS01235 and HMPREF9218_RS01240 and HMPREF9218_RS01560 and (HMPREF9218_RS01240 or HMPREF9218_RS01495))
   MetaNetX MNXR3429

76. L-methionyl-L-alanine transport via ABC system
   ATP [cytoplasm] + Water [cytoplasm] + L-methionyl-L-alanine [extracellular] → ADP [cytoplasm] + proton [cytoplasm] + L-methionyl-L-alanine [cytoplasm] + hydrogenphosphate [cytoplasm]
   Genes: HMPREF9218_RS02815 or HMPREF9218_RS02805 or HMPREF9218_RS02820 or HMPREF9218_RS02800
   MetaNetX MNXR79907

77. D-methionine transport via ABC system
   ATP [cytoplasm] + Water [cytoplasm] + D-Methionine [extracellular] → ADP [cytoplasm] + proton [cytoplasm] + D-Methionine [cytoplasm] + hydrogenphosphate [cytoplasm]
   Genes: HMPREF9218_RS05425 and HMPREF9218_RS06265 and unknown gene
   MetaNetX MNXR3489

78. L-methionine S-oxide transport via ABC system
   ATP [cytoplasm] + Water [cytoplasm] + L-Methionine Sulfoxide [extracellular] → ADP [cytoplasm] + proton [cytoplasm] + L-Methionine Sulfoxide [cytoplasm] + hydrogenphosphate [cytoplasm]
   Genes: unknown gene and HMPREF9218_RS05425 and HMPREF9218_RS06265
   MetaNetX MNXR3496

79. L-methionine R-oxide transport via ABC system
   ATP [cytoplasm] + Water [cytoplasm] + L-methionine-R-sulfoxide [extracellular] → ADP [cytoplasm] + proton [cytoplasm] + L-methionine-R-sulfoxide [cytoplasm] + hydrogenphosphate [cytoplasm]
   Genes: HMPREF9218_RS05425 and HMPREF9218_RS06265 and unknown gene
   MetaNetX MNXR27805

80. L-methionine transport via ABC system
   ATP [cytoplasm] + Water [cytoplasm] + L-methionine [extracellular] → ADP [cytoplasm] + proton [cytoplasm] + L-methionine [cytoplasm] + hydrogenphosphate [cytoplasm]
   Genes: 879303.3.1061_23.peg
   MetaNetX MNXR3503

81. magnesium transport via ABC system, EC 3.6.3.2
   ATP [cytoplasm] + Water [cytoplasm] + magnesium [extracellular] → ADP [cytoplasm] + proton [cytoplasm] + magnesium [cytoplasm] + hydrogenphosphate [cytoplasm]
   MetaNetX MNXR3513

82. Menaquinone secretion (menaquinone 7)
   Menaquinone 7 [extracellular] → Menaquinone 7 [cytoplasm]
   MetaNetX MNXR80882

83. mannitol transport via PEP:Pyr PTS
   D-Mannitol [extracellular] + Phosphoenolpyruvate [cytoplasm] → D-Mannitol 1-phosphate [cytoplasm] + Pyruvate [cytoplasm]
   Genes: unknown genes and HMPREF9218_RS01560
   MetaNetX MNXR38088

84. manganese transport via ABC system, EC 3.6.3.35
   ATP [cytoplasm] + Water [cytoplasm] + Mn2+ [extracellular] → ADP [cytoplasm] + proton [cytoplasm] + Mn2+ [cytoplasm] + hydrogenphosphate [cytoplasm]
   Genes: unknown genes and HMPREF9218_RS03865
   MetaNetX MNXR19986

85. Nicotinic acid transport by proton symport reversible
   proton [cytoplasm] + Nicotinate [cytoplasm] ⇌ proton [extracellular] + Nicotinate [extracellular]

86. Sodium Proton Antiporter (H:Na Is 1:1)
   proton [extracellular] + Sodium [cytoplasm] ⇌ proton [cytoplasm] + Sodium [extracellular]
   Genes: HMPREF9218_RS04515 or (unknown gene and WP_006734995.1)
   MetaNetX MNXR101803

87. Transport of Ammonium ion, EC 3.2.1.18
   Ammonium [extracellular] ⇌ Ammonium [cytoplasm]
   MetaNetX MNXR82602

88. O2 transport in via diffusion
   O2 [extracellular] → O2 [cytoplasm]

89. Octadecanoate transport via proton symport
   proton [extracellular] + octadecanoate (n-C18:0) [extracellular] → proton [cytoplasm] + octadecanoate (n-C18:0) [cytoplasm]
   MetaNetX MNXR3943

90. L-phenylalanine reversible transport via proton symport
   proton [extracellular] + L-phenylalanine [extracellular] ⇌ proton [cytoplasm] + L-phenylalanine [cytoplasm]
   MetaNetX MNXR29122

91. phosphate transport via ABC system, EC 3.6.3.27
   ATP [cytoplasm] + Water [cytoplasm] + hydrogenphosphate [extracellular] → ADP [cytoplasm] + proton [cytoplasm] + 2 hydrogenphosphate [cytoplasm]
   Genes: HMPREF9218_RS00810 and HMPREF9218_RS00805 and HMPREF9218_RS00815 and (HMPREF9218_RS00800 or HMPREF9218_RS00795)
   MetaNetX MNXR4293

92. Transport of Orthophosphate, EC 3.2.1.18
   proton [extracellular] + hydrogenphosphate [extracellular] ⇌ proton [cytoplasm] + hydrogenphosphate [cytoplasm]
   Genes: HMPREF9218_RS00095
   MetaNetX MNXR4295

93. Pantothenate transport via ECF transporter
   ATP [cytoplasm] + Water [cytoplasm] + (R)-Pantothenate [extracellular] → ADP [cytoplasm] + proton [cytoplasm] + hydrogenphosphate [cytoplasm] + (R)-Pantothenate [cytoplasm]
   Genes: 879303.3.1220.peg

94. Diphosphate export via proton symport
   proton [cytoplasm] + Diphosphate [cytoplasm] → proton [extracellular] + Diphosphate [extracellular]
   Genes: HMPREF9218_RS00095
   MetaNetX MNXR29077

95. L-proline transport via ABC system
   ATP [cytoplasm] + Water [cytoplasm] + L-proline [extracellular] → ADP [cytoplasm] + proton [cytoplasm] + hydrogenphosphate [cytoplasm] + L-proline [cytoplasm]
   Genes: HMPREF9218_RS05375
   MetaNetX MNXR4453

96. Putrescine-ABC transport, EC 3.6.3.31
   ATP [cytoplasm] + Water [cytoplasm] + Putrescine [extracellular] → ADP [cytoplasm] + proton [cytoplasm] + hydrogenphosphate [cytoplasm] + Putrescine [cytoplasm]
   Genes: HMPREF9218_RS00575 and unknown gene and HMPREF9218_RS00580 and unknown genes and HMPREF9218_RS00585 and HMPREF9218_RS00590
   MetaNetX MNXR29076

97. Pyridoxine transport via ECF transporter
   ATP [cytoplasm] + Water [cytoplasm] + Pyridoxine [extracellular] → ADP [cytoplasm] + proton [cytoplasm] + hydrogenphosphate [cytoplasm] + Pyridoxine [cytoplasm]
   Genes: 879303.3.631_18.peg

98. riboflavin transport in via proton symport reversible
   proton [extracellular] + Riboflavin [extracellular] ⇌ proton [cytoplasm] + Riboflavin [cytoplasm]
   Genes: HMPREF9218_RS01955
   MetaNetX MNXR4624

99. Riboflavin Transport (ATP Dependent)
   ATP [cytoplasm] + Water [cytoplasm] + Riboflavin [extracellular] → ADP [cytoplasm] + proton [cytoplasm] + hydrogenphosphate [cytoplasm] + Riboflavin [cytoplasm]
   Genes: 879303.3.366.peg
   MetaNetX MNXR104031

100. salicin transport via PEP:Pyr PTS
   Phosphoenolpyruvate [cytoplasm] + Salicin [extracellular] → Pyruvate [cytoplasm] + Salicin 6-phosphate [cytoplasm]
   Genes: HMPREF9218_RS01560 and unknown genes
   MetaNetX MNXR55898

101. D sorbitol transport via PEPPyr PTS
   Phosphoenolpyruvate [cytoplasm] + D-glucitol [extracellular] → Pyruvate [cytoplasm] + D-Sorbitol 6-phosphate [cytoplasm]
   Genes: HMPREF9218_RS01560 and unknown gene and HMPREF9218_RS03085 and unknown genes
   MetaNetX MNXR4785

102. L-serine reversible transport via proton symport
   proton [extracellular] + L-serine [extracellular] ⇌ proton [cytoplasm] + L-serine [cytoplasm]
   Genes: HMPREF9218_RS00490
   MetaNetX MNXR104352

103. Siroheme transport via ABC system
   ATP [cytoplasm] + Water [cytoplasm] + Siroheme [extracellular] → ADP [cytoplasm] + proton [cytoplasm] + hydrogenphosphate [cytoplasm] + Siroheme [cytoplasm]

104. sulfate transport in via proton symport
   proton [extracellular] + sulfate [extracellular] ⇌ proton [cytoplasm] + sulfate [cytoplasm]
   MetaNetX MNXR4870

105. spermidine transport via ABC system, EC 3.6.3.31
   ATP [cytoplasm] + Water [cytoplasm] + Spermidine [extracellular] → ADP [cytoplasm] + proton [cytoplasm] + hydrogenphosphate [cytoplasm] + Spermidine [cytoplasm]
   Genes: HMPREF9218_RS00585 and HMPREF9218_RS00590 and unknown genes and HMPREF9218_RS00575 and unknown gene and HMPREF9218_RS00580
   MetaNetX MNXR29075

106. succinate transport via proton symport
   proton [extracellular] + Succinate [extracellular] ⇌ proton [cytoplasm] + Succinate [cytoplasm]
   MetaNetX MNXR4949

107. sucrose transport via PEP:Pyr PTS, EC 2.7.1.69
   Phosphoenolpyruvate [cytoplasm] + Sucrose [extracellular] → Pyruvate [cytoplasm] + Sucrose 6-phosphate [cytoplasm]
   Genes: unknown genes and HMPREF9218_RS01560
   MetaNetX MNXR4963

108. Thiamine Transport in via Proton Antiport
   proton [cytoplasm] + Thiamin [extracellular] ⇌ proton [extracellular] + Thiamin [cytoplasm]
   Genes: HMPREF9218_RS04695
   MetaNetX MNXR104829

109. L-threonine reversible transport via proton symport
   proton [extracellular] + L-threonine [extracellular] ⇌ proton [cytoplasm] + L-threonine [cytoplasm]
   MetaNetX MNXR5067

110. trehalose transport via PEP:Pyr PTS, EC 2.7.1.69
   Phosphoenolpyruvate [cytoplasm] + Trehalose [extracellular] → Pyruvate [cytoplasm] + alpha,alpha-Trehalose 6-phosphate [cytoplasm]
   Genes: HMPREF9218_RS01560 and unknown genes
   MetaNetX MNXR5126

111. L-tryptophan reversible transport via proton symport
   proton [extracellular] + L-tryptophan [extracellular] ⇌ proton [cytoplasm] + L-tryptophan [cytoplasm]
   MetaNetX MNXR5145

112. L-tyrosine reversible transport via proton symport
   proton [extracellular] + L-tyrosine [extracellular] ⇌ proton [cytoplasm] + L-tyrosine [cytoplasm]
   MetaNetX MNXR5180

113. uracil transport in via proton symport
   proton [extracellular] + uracil [extracellular] → proton [cytoplasm] + uracil [cytoplasm]
   Genes: HMPREF9218_RS04695 or HMPREF9218_RS02885

114. L-valine reversible transport via proton symport
   proton [extracellular] + L-valine [extracellular] ⇌ proton [cytoplasm] + L-valine [cytoplasm]
   Genes: HMPREF9218_RS06255 or HMPREF9218_RS04270
   MetaNetX MNXR5323

115. L-Valine Transport in via Sodium Symport
   Sodium [extracellular] + L-valine [extracellular] → Sodium [cytoplasm] + L-valine [cytoplasm]
   Genes: 879303.3.1239_27.peg or 879303.3.841_27.peg
   MetaNetX MNXR105189

116. xanthine transport in via proton symport
   proton [extracellular] + Xanthine [extracellular] ⇌ proton [cytoplasm] + Xanthine [cytoplasm]
   Genes: 879303.3.675.peg or 879303.3.836.peg
   MetaNetX MNXR5350

117. Major Facilitator(MFS) TCDB:2.A.1.14.6
   Chloride [extracellular] ⇌ Chloride [cytoplasm]
   MetaNetX MNXR1218

118. Folate Transport by ABCa11
   ATP [cytoplasm] + Folate [cytoplasm] + Water [cytoplasm] → ADP [cytoplasm] + Folate [extracellular] + proton [cytoplasm] + hydrogenphosphate [cytoplasm]
   Genes: 879303.3.1247_25.peg or 879303.3.707_27.peg or 879303.3.708_27.peg

119. Folate Transport via Proton Symport
   Folate [extracellular] + proton [extracellular] ⇌ Folate [cytoplasm] + proton [cytoplasm]
   MetaNetX MNXR99612